Pentose and glucuronate interconversions in Salmonella enterica subsp enterica serovar Agona str 68 U 05
Subsystem of AGORA2 Salmonella enterica subsp enterica serovar Agona str 68 U 05, a genome-scale metabolic model of Salmonella enterica subsp enterica serovar Agona str 68 U 05, version 2.01. It holds 28 reactions and 52 genes.

reaction | equation | compartment | EC | gene rule | PMID
arabinose-5-phosphate isomerase | D-ribulose 5-phosphate(2-) <=> D-Arabinose 5-phosphate | cytosol | 5.3.1.13 | SA68_RS14285 or (SA68_RS28450 or SA68_RS07930) | -
altronate hydrolase | D-Altronate => 2-Dehydro-3-deoxy-D-gluconate + H2O | cytosol | 4.2.1.7 | SA68_RS11400 | -
2-dehydro-3-deoxygluconokinase | 2-Dehydro-3-deoxy-D-gluconate + ATP => 2-Dehydro-3-deoxy-D-gluconate 6-phosphate + ADP + H+ | cytosol | 2.7.1.178, 2.7.1.45 | SA68_RS13235 | -
2-deoxy-D-gluconate 3-dehydrogenase | 2-Dehydro-3-deoxy-D-gluconate + NAD+ <=> 2,5-Diketo-3-deoxy-D-gluconate + H+ + NADH | cytosol | - | SA68_RS07925 or WP_000602491.1 | -
L-arabinose isomerase | L-arabinose <=> L-Ribulose | cytosol | 5.3.1.4 | (SA68_RS09035 or WP_000151705.1) or (WP_001170625.1 or SA68_RS09740 or SA68_RS23210 or SA68_RS21285 or SA68_RS21390) | -
2-deoxy-D-gluconate 3-dehydrogenase | 2-Deoxy-D-gluconate + NAD+ <=> 3-Dehydro-2-deoxy-D-gluconate + H+ + NADH | cytosol | - | SA68_RS07925 or WP_000602491.1 | -
D ribose aldose ketose isomerase | D-ribose <=> D-ribulose | cytosol | - | SA68_RS18570 | -
L-Galactono-1,4-lactone:oxygen 3-oxidoreductase | L-Galactono-1,4-lactone + O2 <=> L-ascorbate + Hydrogen peroxide + H+ | cytosol | - | WP_000853982.1 | -
D-Gluconate:NAD+ 5-oxidoreductase | D-gluconate + NAD+ <=> 5-Dehydro-D-gluconate + H+ + NADH | cytosol | - | WP_000998688.1 or WP_000125688.1 | -
D-Galactono-1,4-lactone hydroxyacylhydrolase | gamma-D-Galactonolactone + H2O <=> D-Galactonate + H+ | cytosol | - | WP_000560527.1 | -
ATP:D-galacturonate 1-phosphotransferase | ATP + D-Galacturonate <=> ADP + D-Galacturonate 1-phosphate | cytosol | - | WP_000132082.1 | -
glucuronate isomerase (D-glucuronate) | D-glucuronate <=> D-Fructuronate | cytosol | 5.3.1.12 | WP_000190182.1 or SA68_RS08490 | -
Mannonate oxidoreductase | D-Mannonate + NAD+ <=> D-Fructuronate + H+ + NADH | cytosol | 1.1.1.57 | (WP_001181241.1 or SA68_RS08240 or SA68_RS08485 or SA68_RS19665) or (WP_000437132.1 or WP_000379532.1) | -
glucuronate isomerase (D-galacturonate) | D-Galacturonate <=> D-Tagaturonate | cytosol | 5.3.1.12 | WP_000190182.1 or SA68_RS08490 | -
3-keto-L-gulonate 6-phosphate decarboxylase | 3-keto-L-gulonate-6-phosphate + H+ => CO2 + L-Xylulose 5-phosphate | cytosol | 4.1.1.85 | SA68_RS27670 | -
L-ribulose-5-phosphate 3-epimerase | L-Ribulose 5-phosphate <=> L-Xylulose 5-phosphate | cytosol | 5.1.3.22, 5.-.-.- | 1265620.3.4613_37.peg or 1265620.3.4685_38.peg | -
lacaldehyde reductase (R-propane-1,2-diol forming) | H+ + (R)-lactaldehyde + NADH <=> (R)-propane-1,2-diol + NAD+ | cytosol | 1.1.1.77 | WP_000013562.1 or SA68_RS07715 or WP_000009261.1 | -
Lacaldehyde reductase (R-propane-1,2-diol forming), NADPH | H+ + (R)-lactaldehyde + NADPH <=> (R)-propane-1,2-diol + NADP+ | cytosol | 1.1.1.21 | SA68_RS21550 | -
D-mannonate hydrolyase | D-Mannonate => 2-Dehydro-3-deoxy-D-gluconate + H2O | cytosol | 4.2.1.8 | WP_000815487.1 or SA68_RS08480 | -
ATP:D-ribulose-5-phosphate 1-phosphotransferase | ATP + D-ribulose 5-phosphate(2-) <=> ADP + H+ + D-Ribulose 1,5-bisphosphate | cytosol | 2.7.1.19 | WP_001274690.1 or SA68_RS24195 | -
L-ribulose-phosphate 4-epimerase | L-Ribulose 5-phosphate <=> D-xylulose 5-phosphate(2-) | cytosol | 5.1.3.4 | WP_000888680.1 or WP_000893168.1 or SA68_RS09030 | -
Rhamnulokinase | ATP + L-xylulose <=> ADP + H+ + L-Xylulose 1-phosphate | cytosol | 2.7.1.5 | WP_000143953.1 or SA68_RS22850 | -
UDP galactose:undecaprenyl-phosphate galactose phosphotransferase | Undecaprenyl phosphate + UDP-D-galactose(2-) <=> alpha-D-Galactosyl-diphosphoundecaprenol + UMP | cytosol | - | SA68_RS21400 | -
UDP-glucose 4,6-hydro-lyase (UDP-4-dehydro-6-deoxy-D-glucose-forming) | UDPglucose <=> H2O + UDP-4-dehydro-6-deoxy-D-glucose | cytosol | - | WP_000815487.1 or SA68_RS08480 | -
UDPglucoseNAD+ oxidoreductase | H2O + 2 NAD+ + UDPglucose <=> 3 H+ + 2 NADH + UDP-D-glucuronate | cytosol | 1.1.1.22 | WP_000704825.1 or SA68_RS21410 | -
xylose isomerase | aldehydo-D-xylose <=> D-xylulose | cytosol | 5.3.1.5 | (SA68_RS13460 or WP_001149561.1) or (WP_000790027.1 or SA68_RS17300) | -
3-Dehydro-L-gulonate:NAD+ 2-oxidoreductase | 3-dehydro-L-gulonate + NADP+ <=> (4R,5S)-4,5,6-trihydroxy-2,3-dioxohexanoate + H+ + NADPH | cytosol | 1.1.1.130 | SA68_RS13495 or SA68_RS13495 | -
2,3 dioxo-L-gulonate reductase | (4R,5S)-4,5,6-trihydroxy-2,3-dioxohexanoate + H+ + NADH => 3-dehydro-L-gulonate + NAD+ | cytosol | 1.1.1.- | SA68_RS13495 or SA68_RS13495 | -